Sulfur cycle - Zunongwangia profunda
KEGG pathway zpr01320
Organism: Zunongwangia profunda (Prokaryotes > Bacteria > Bacteroidota > Zunongwangia)
Genes are placed on KEGG's reference pathway by orthology. The organism may not use every step.
Class: Pathway map

Assimilatory sulfate reduction, sulfate => H2S (module M00176, complete in this genome):
1) Sulfate => Adenylyl sulfate. ATP + Sulfate <=> Diphosphate + Adenylyl sulfate (R00529, EC 2.7.7.4). Catalysed by sulfate adenylyltransferase subunit 1: ZPR_0541; sulfate adenylyltransferase subunit 2: ZPR_0540.
2) Adenylyl sulfate => 3'-Phosphoadenylyl sulfate. ATP + Adenylyl sulfate <=> ADP + 3'-Phosphoadenylyl sulfate (R00509, EC 2.7.1.25). Catalysed by adenylylsulfate kinase: ZPR_0539.
3) 3'-Phosphoadenylyl sulfate => Sulfite. Thioredoxin + 3'-Phosphoadenylyl sulfate <=> Thioredoxin disulfide + Sulfite + Adenosine 3',5'-bisphosphate (R02021, EC 1.8.4.8). Catalysed by phosphoadenosine phosphosulfate reductase: ZPR_3632.
4) Sulfite => Hydrogen sulfide. Hydrogen sulfide + 6 Oxidized ferredoxin + 3 H2O <=> Sulfite + 6 Reduced ferredoxin + 6 H+ (R00859, EC 1.8.7.1). Catalysed by sulfite reductase (ferredoxin): ZPR_3631.

Further reactions:
* Thiosulfate => Sulfate. Thiosulfate + 5 H2O + 8 Ferricytochrome c <=> 2 Sulfate + 8 Ferrocytochrome c + 10 H+ (R10151). Catalysed by S-sulfosulfanyl-L-cysteine sulfohydrolase: ZPR_1814, ZPR_1818.

Other genes on the map:
* ZPR_4252: DoxX family protein [K16937; EC 1.8.5.2]
* ZPR_4600: membrane protein [K16937; EC 1.8.5.2]

Modules complete in this genome:
* Assimilatory sulfate reduction, sulfate => H2S (M00176)
